Oxidoreduction of electron transfer metabolites in an organism or community that the file does not name
Subsystem of SRR9220606.asm1 (Gibbons-Lab/2021_microbiome_course_data), a genome-scale metabolic model of an organism or community that the file does not name. It holds 3 reactions and 5 genes.
The model file names no subsystems; reactions are grouped by the subsystem or pathway that their identifiers have in BiGG, VMH, KEGG or MetaCyc, so a group may be only a fragment of its pathway.

reaction | equation | compartment | EC | gene rule | PMID
FORMATE-DEHYDROGENASE-NADP+-RXN | Formate + Nicotinamide adenine dinucleotide phosphate => CO2 + Nicotinamide adenine dinucleotide phosphate - reduced | cytosol | - | k141_814_284 or k141_949_596 | -
NADH dehydrogenase (ubiquinone-8 & 3.5 protons) | 4.5 H+ [cytosol] + Nicotinamide adenine dinucleotide - reduced [cytosol] + Ubiquinone-8 [cytosol] => 3.5 H+ [extracellular space] + Nicotinamide adenine dinucleotide [cytosol] + Ubiquinol-8 [cytosol] | several | 1.6.5.3 | k141_949_173 | -
Succinyl-coA reductase (NADPH) | H+ + Nicotinamide adenine dinucleotide phosphate - reduced + Succinyl-CoA <=> Coenzyme A + Nicotinamide adenine dinucleotide phosphate + Succinic semialdehyde | cytosol | 1.2.1.76 | k141_449_43 or k141_602_141 | -

Genes: k141_814_284, k141_949_596, k141_949_173, k141_449_43, k141_602_141